One subsystem of Path2Models BMID000000140984, a genome-scale metabolic model of Staphylococcus aureus (strain MW2): 4 reactions and 4 genes.
The model assigns no subsystems; reactions are grouped by the KEGG pathway of their KEGG reaction, so a group may be only a fragment of its pathway. Arrows are two-way because the pipeline did not curate directions.

1. octanoyl-[acp]:sulfur sulfurtransferase, EC 2.8.1.8
   2 5'-deoxyadenosine + 2 L-methionine zwitterion + Lipoyl-[acp] <=> 2 S-adenosyl-L-methionine + 2 a sulfur acceptor + octanoyl-[acyl-carrier protein]  (intracellular)
   Genes: MW0807

2. protein N6-(octanoyl)lysine:sulfur sulfurtransferase, EC 2.8.1.8
   2 5'-deoxyadenosine + 2 L-methionine zwitterion + a [lipoyl-carrier protein] N6-lipoyl-L-lysine <=> 2 S-adenosyl-L-methionine + Protein N6-(octanoyl)lysine + 2 a sulfur acceptor  (intracellular)
   Genes: MW0807

3. R07771, EC 2.7.7.63
   AMP + a [lipoyl-carrier protein] N6-lipoyl-L-lysine <=> lipoyl-AMP(1-) + apoprotein  (intracellular)
   Genes: MW0304 or MW0908 or MW1485

4. ATP:lipoate adenylyltransferase, EC 2.7.7.63
   H(+) + lipoate + ATP <=> diphosphate(3-) + lipoyl-AMP(1-)  (intracellular)
   Genes: MW0304 or MW0908 or MW1485

Subsystem: Lipoic acid metabolism